Lysine biosynthesis in Fusicatenibacter saccharivorans (metagenomic species pangenome msp_0154)
Subsystem of Gut microbiome atlas model msp_0154, a genome-scale metabolic model of Fusicatenibacter saccharivorans (metagenomic species pangenome msp_0154). It holds 16 reactions.
The model file names no subsystems; reactions are grouped by the subsystem or pathway that their identifiers have in BiGG, VMH, KEGG or MetaCyc, so a group may be only a fragment of its pathway.

- 2-Oxoglutarate + L-2-Aminoadipate ⇌ L-Glutamate + 2-Oxoadipate in the cytosol. L-2-Aminoadipate:2-oxoglutarate aminotransferase (EC 2.6.1.39), no gene assigned.
- 2-Oxoglutarate + N-acetyl-LL-2,6-diaminopimelate ⇌ L-Glutamate + L-2-Acetamido-6-oxopimelate in the cytosol. Acetyl-L,L-diaminopimelate aminotransferase (EC 2.6.1.-), no gene assigned.
- 2-Oxoglutarate + N-Succinyl-L-2,6-diaminopimelate ⇌ L-Glutamate + N-Succinyl-L-2-amino-6-oxopimelate in the cytosol. N-Succinyl-L-2,6-diaminoheptanedioate:2-ocoglytarate (EC 2.6.1.17), no gene assigned.
- H2O + Acetyl-CoA + tetrahydrodipicolinate ⇌ CoA + L-2-Acetamido-6-oxopimelate in the cytosol. Acetyl-CoA:L-2,3,4,5-tetrahydrodipicolinate N2-acetyltransferase (EC 2.3.1.89), no gene assigned.
- H2O + N-acetyl-LL-2,6-diaminopimelate → Acetate + LL-2,6-Diaminopimelate in the cytosol. N6-Acetyl-LL-2,6-diaminoheptanedioate amidohydrolase (EC 3.5.1.47), no gene assigned.
- H2O + N-Succinyl-L-2,6-diaminopimelate ⇌ Succinate + LL-2,6-Diaminopimelate in the cytosol. N-Succinyl-LL-2,6-diaminoheptanedioate amidohydrolase (EC 3.5.1.18), no gene assigned.
- LL-2,6-Diaminopimelate ⇌ meso-2,6-Diaminopimelate in the cytosol. LL-2,6-Diaminoheptanedioate 2-epimerase (EC 5.1.1.7), no gene assigned.
- H+ + meso-2,6-Diaminopimelate → CO2 + L-Lysine in the cytosol. meso-2,6-Diaminoheptanedioate carboxy-lyase (EC 4.1.1.20), no gene assigned.
- NADH + 2-Oxoglutarate + L-Lysine + H+ → H2O + NAD + Saccharopine in the cytosol. N6-(L-1,3-Dicarboxypropyl)-L-lysine:NAD+ oxidoreductase (EC 1.5.1.7), no gene assigned.
- ATP + meso-2,6-Diaminopimelate + UDP-N-acetylmuramoyl-L-alanyl-D-glutamate → ADP + Phosphate + H+ + UDP-N-acetylmuramoyl-L-alanyl-D-gamma-glutamyl-meso-2-6-diaminopimelate in the cytosol. UDP-N-acetylmuramoyl-L-alanyl-D-glutamate:meso-2,6- (EC 6.3.2.13), no gene assigned.
- ATP + Ala-Ala + UDP-N-acetylmuramoyl-L-alanyl-D-gamma-glutamyl-meso-2-6-diaminopimelate → ADP + Phosphate + H+ + UDP-N-acetylmuramoyl-L-alanyl-D-glutamyl-6-carboxy-L-lysyl-D-alanyl- D-alanine in the cytosol. UDP-N-acetylmuramoyl-L-alanyl-D-glutamyl-meso-2,6- (EC 6.3.2.10, 6.3.2.15), no gene assigned.
- 2-Oxoglutarate + LL-2,6-Diaminopimelate → H2O + L-Glutamate + H+ + tetrahydrodipicolinate in the cytosol. LL-2,6-diaminoheptanedioate:2-oxoglutarate aminotransferase (EC 2.6.1.83), no gene assigned.
- NAD + tetrahydrodipicolinate ⇌ NADH + H+ + Dihydrodipicolinate in the cytosol. 2,3,4,5-Tetrahydrodipicolinate:NAD+ oxidoreductase (EC 1.3.1.26), no gene assigned.
- NADP + tetrahydrodipicolinate ⇌ NADPH + H+ + Dihydrodipicolinate in the cytosol. 2,3,4,5-Tetrahydrodipicolinate:NADP+ oxidoreductase (EC 1.3.1.26), no gene assigned.
- Homocitrate ⇌ H2O + cis-Homoaconitate in the cytosol. 2-Hydroxybutane-1,2,4-tricarboxylate hydro-lyase (EC 4.2.1.36, 4.2.1.79), no gene assigned.
- Homoisocitrate ⇌ H2O + cis-Homoaconitate in the cytosol. Homoisocitrate hydro-lyase (EC 4.2.1.36), no gene assigned.